Ascorbate and aldarate metabolism - Campylobacter coli OR12
KEGG pathway ccoo00053
Organism: Campylobacter coli OR12 (Prokaryotes > Bacteria > Campylobacterota > Campylobacter)
The steps and any description are KEGG's general ones. This genome's genes are matched to them by orthology.
Class: Metabolism > Carbohydrate metabolism

Reactions:
- 5-Dehydro-4-deoxy-D-glucarate <=> 2-Hydroxy-3-oxopropanoate + Pyruvate. 5-Dehydro-4-deoxy-D-glucarate <=> Pyruvate + 2-Hydroxy-3-oxopropanoate (R02754, EC 4.1.2.20). Catalysed by 2-dehydro-3-deoxyglucarate aldolase: rhmA (ATE51_00714).
- 2-Hydroxy-3-oxopropanoate + Pyruvate <=> 2-Dehydro-3-deoxy-D-glucarate (R03277, EC 4.1.2.20). Catalysed by 2-dehydro-3-deoxyglucarate aldolase: rhmA.
